Metabolic pathways - Nocardia asteroides (part 8 of 9)
KEGG pathway nad01100
Organism: Nocardia asteroides (Prokaryotes > Bacteria > Actinomycetota > Nocardia)
The steps and any description are KEGG's general ones. This genome's genes are matched to them by orthology.

## Further reactions
  1-Phosphatidyl-D-myo-inositol <=> Phosphatidyl-myo-inositol monomannoside. GDP-D-mannose + 1-Phosphatidyl-D-myo-inositol <=> GDP + Phosphatidyl-myo-inositol monomannoside (R12038, EC 2.4.1.345). Catalysed by phosphatidyl-myo-inositol alpha-mannosyltransferase: NCTC11293_03465, pimA_3 (NCTC11293_05069).
  Triacylated phosphatidyl-myo-inositol monomannoside <=> Triacylated phosphatidyl-myo-inositol dimannoside. GDP-D-mannose + Triacylated phosphatidyl-myo-inositol monomannoside <=> GDP + Triacylated phosphatidyl-myo-inositol dimannoside (R12041, EC 2.4.1.346). Catalysed by phosphatidyl-myo-inositol dimannoside synthase: pimB_2 (NCTC11293_02766).
  Triacylated phosphatidyl-myo-inositol dimannoside <=> Triacylated phosphatidyl-myo-inositol trimannoside. GDP-D-mannose + Triacylated phosphatidyl-myo-inositol dimannoside <=> GDP + Triacylated phosphatidyl-myo-inositol trimannoside (R11994, EC 2.4.1.-). Catalysed by alpha-1,6-mannosyltransferase: pimC (NCTC11293_06290).
  Phosphatidyl-myo-inositol monomannoside <=> Phosphatidyl-myo-inositol dimannoside. GDP-D-mannose + Phosphatidyl-myo-inositol monomannoside <=> GDP + Phosphatidyl-myo-inositol dimannoside (R12040, EC 2.4.1.346). Catalysed by phosphatidyl-myo-inositol dimannoside synthase: pimB_2.
  Menaquinone <=> Menaquinol. Menaquinone + H+ + NADH <=> Menaquinol + NAD+ (R02964, EC 1.6.5.2). Catalysed by NAD(P)H dehydrogenase (quinone): kefF_1 (NCTC11293_02296), kefF_2 (NCTC11293_05010); NAD(P)H dehydrogenase (quinone): qorB_1 (NCTC11293_00197), qorB_2 (NCTC11293_03896).
  4-Hydroxybenzoate <=> 3,4-Dihydroxybenzoate. 4-Hydroxybenzoate + Oxygen + NADPH + H+ <=> 3,4-Dihydroxybenzoate + NADP+ + H2O (R01298, EC 1.14.13.2). Catalysed by p-hydroxybenzoate 3-monooxygenase: pobA (NCTC11293_02937).
  2-Polyprenyl-6-methoxy-1,4-benzoquinone <=> 2-Polyprenyl-3-methyl-6-methoxy-1,4-benzoquinone. 2-Polyprenyl-6-methoxy-1,4-benzoquinone + S-Adenosyl-L-methionine <=> 2-Polyprenyl-3-methyl-6-methoxy-1,4-benzoquinone + S-Adenosyl-L-homocysteine (R08774). Catalysed by demethylmenaquinone methyltransferase / 2-methoxy-6-polyprenyl-1,4-benzoquinol methylase: ubiE_1, ubiE_3.
  Links Ubiquinol and Ubiquinone. 2 Ubiquinol + Oxygen + 4 H+ <=> 2 Ubiquinone + 2 H2O + 4 H+ (R11325, EC 7.1.1.7). Catalysed by cytochrome bd ubiquinol oxidase subunit I: cydA (NCTC11293_01364); cytochrome bd ubiquinol oxidase subunit II: cydB (NCTC11293_01365).
  meso-2,6-Diaminoheptanedioate <=> UDP-N-acetylmuramoyl-L-alanyl-gamma-D-glutamyl-meso-2,6-diaminopimelate. ATP + UDP-N-acetylmuramoyl-L-alanyl-D-glutamate + meso-2,6-Diaminoheptanedioate <=> ADP + Orthophosphate + UDP-N-acetylmuramoyl-L-alanyl-gamma-D-glutamyl-meso-2,6-diaminopimelate (R02788, EC 6.3.2.13). Catalysed by UDP-N-acetylmuramoyl-L-alanyl-D-glutamate--2,6-diaminopimelate ligase: murE (NCTC11293_02813).
  UDP-N-acetylmuramoyl-L-alanyl-gamma-D-glutamyl-meso-2,6-diaminopimelate <=> UDP-N-acetylmuramoyl-L-alanyl-D-glutamyl-6-carboxy-L-lysyl-D-alanyl-D-alanine. ATP + UDP-N-acetylmuramoyl-L-alanyl-gamma-D-glutamyl-meso-2,6-diaminopimelate + D-Alanyl-D-alanine <=> ADP + Orthophosphate + UDP-N-acetylmuramoyl-L-alanyl-D-glutamyl-6-carboxy-L-lysyl-D-alanyl-D-alanine (R04617, EC 6.3.2.10). Catalysed by UDP-N-acetylmuramoyl-tripeptide--D-alanyl-D-alanine ligase: murF (NCTC11293_02814).
  UDP-N-acetylmuramoyl-L-alanyl-D-glutamyl-6-carboxy-L-lysyl-D-alanyl-D-alanine <=> Undecaprenyl-diphospho-N-acetylmuramoyl-L-alanyl-D-glutamyl-meso-2,6-diaminopimeloyl-D-alanyl-D-alanine. UDP-N-acetylmuramoyl-L-alanyl-D-glutamyl-6-carboxy-L-lysyl-D-alanyl-D-alanine + di-trans,poly-cis-Undecaprenyl phosphate <=> UMP + Undecaprenyl-diphospho-N-acetylmuramoyl-L-alanyl-D-glutamyl-meso-2,6-diaminopimeloyl-D-alanyl-D-alanine (R05630, EC 2.7.8.13). Catalysed by phospho-N-acetylmuramoyl-pentapeptide-transferase: mraY_1 (NCTC11293_02815), mraY_2 (NCTC11293_05088).
  Undecaprenyl-diphospho-N-acetylmuramoyl-L-alanyl-D-glutamyl-meso-2,6-diaminopimeloyl-D-alanyl-D-alanine <=> Undecaprenyl-diphospho-N-acetylmuramoyl-(N-acetylglucosamine)-L-alanyl-D-glutamyl-meso-2,6-diaminopimeloyl-D-alanyl-D-alanine. Undecaprenyl-diphospho-N-acetylmuramoyl-L-alanyl-D-glutamyl-meso-2,6-diaminopimeloyl-D-alanyl-D-alanine + UDP-N-acetyl-alpha-D-glucosamine <=> Undecaprenyl-diphospho-N-acetylmuramoyl-(N-acetylglucosamine)-L-alanyl-D-glutamyl-meso-2,6-diaminopimeloyl-D-alanyl-D-alanine + UDP (R05032, EC 2.4.1.227). Catalysed by UDP-N-acetylglucosamine--N-acetylmuramyl-(pentapeptide) pyrophosphoryl-undecaprenol N-acetylglucosamine transferase: murG (NCTC11293_02818), NCTC11293_03437.
  UDP-glucose <=> D-Glucose 1-phosphate. UDP-glucose + H2O <=> UMP + D-Glucose 1-phosphate (R00287, EC 3.6.1.9). Catalysed by nucleoside triphosphate diphosphatase: mazG.
  Sucrose <=> D-Glucose + D-Fructose. Sucrose + H2O <=> D-Fructose + D-Glucose (R00801, EC 3.2.1.20). Catalysed by alpha-glucosidase: malL (NCTC11293_02275).
  alpha,alpha-Trehalose <=> D-Glucose. alpha,alpha-Trehalose + H2O <=> 2 D-Glucose (R00010, EC 3.2.1.28). Catalysed by alpha,alpha-trehalase: NCTC11293_02386.
  UDP-glucose <=> alpha,alpha'-Trehalose 6-phosphate. UDP-glucose + alpha-D-Glucose 6-phosphate <=> UDP + alpha,alpha'-Trehalose 6-phosphate (R02737, EC 2.4.1.15). Catalysed by trehalose 6-phosphate synthase: otsA (NCTC11293_01311).
  Cellobiose <=> D-Glucose. Cellobiose + H2O <=> 2 D-Glucose (R00306, EC 3.2.1.21). Catalysed by beta-glucosidase: bglB; beta-glucosidase: bglA_1, bglA_2.
  Cellodextrin <=> Cellobiose. Cellodextrin + (n-2) H2O <=> (n-2) D-Glucose + Cellobiose (R02887, EC 3.2.1.21). Catalysed by beta-glucosidase: bglB; beta-glucosidase: bglA_1, bglA_2.
  beta-D-Glucoside <=> D-Glucose. beta-D-Glucoside + H2O <=> D-Glucose + ROH (R03527, EC 3.2.1.21). Catalysed by beta-glucosidase: bglB; beta-glucosidase: bglA_1, bglA_2.
  D-Glucuronolactone <=> D-Glucarate. D-Glucuronolactone + NAD+ + 2 H2O <=> D-Glucarate + NADH + H+ (R02957, EC 1.2.1.3). Catalysed by aldehyde dehydrogenase (NAD+): NCTC11293_00527, NCTC11293_04149, NCTC11293_06310.
  O-Succinyl-L-homoserine <=> 2-Oxobutanoate. O-Succinyl-L-homoserine + H2O <=> 2-Oxobutanoate + Succinate + Ammonia (R00999, EC 2.5.1.48). Catalysed by cystathionine gamma-synthase: metB.
  O-Succinyl-L-homoserine <=> L-Homocysteine. O-Succinyl-L-homoserine + Hydrogen sulfide <=> L-Homocysteine + Succinate (R01288, EC 2.5.1.48, 2.5.1.-). Catalysed by cystathionine gamma-synthase: metB; O-succinylhomoserine sulfhydrylase: metZ (NCTC11293_00348).
  Indole-3-acetaldehyde <=> Indole-3-acetate. Indole-3-acetaldehyde + NAD+ + H2O <=> Indole-3-acetate + NADH + H+ (R02678, EC 1.2.1.3). Catalysed by aldehyde dehydrogenase (NAD+): NCTC11293_00527, NCTC11293_04149, NCTC11293_06310.
  (Indol-3-yl)acetamide <=> Indole-3-acetate. (Indol-3-yl)acetamide + H2O <=> Indole-3-acetate + Ammonia (R03096, EC 3.5.1.4). Catalysed by amidase: gatA_2, nylA, gatA_3, gatA_4.
  3-Indoleacetonitrile <=> Indole-3-acetate. 3-Indoleacetonitrile + 2 H2O <=> Indole-3-acetate + Ammonia (R03093, EC 3.5.5.1). Catalysed by nitrilase: NCTC11293_01652, NCTC11293_03373.
  3-Oxoadipate <=> 2-Maleylacetate. 3-Oxoadipate + NAD+ <=> 2-Maleylacetate + NADH + H+ (R02988, EC 1.3.1.32). Catalysed by maleylacetate reductase: tfdF.
  3-Oxoadipate <=> 2-Maleylacetate. 3-Oxoadipate + NADP+ <=> 2-Maleylacetate + NADPH + H+ (R02989, EC 1.3.1.32). Catalysed by maleylacetate reductase: tfdF.
  3-Hydroxyanthranilate <=> Cinnavalininate. 2 3-Hydroxyanthranilate + 4 Oxygen <=> Cinnavalininate + 2 Superoxide + 2 Hydrogen peroxide + 2 H+ (R02670, EC 1.11.1.21, 1.11.1.6). Catalysed by catalase: katA (NCTC11293_01070), katE (NCTC11293_03226); catalase-peroxidase: katG2.
  Nicotinate D-ribonucleotide <=> Nicotinate. Nicotinate D-ribonucleotide + Diphosphate + ADP + Orthophosphate <=> Nicotinate + 5-Phospho-alpha-D-ribose 1-diphosphate + ATP + H2O + H+ (R01724, EC 6.3.4.21). Catalysed by nicotinate phosphoribosyltransferase: NCTC11293_01981.
  Nicotinate <=> Nicotinamide. Nicotinamide + H2O <=> Nicotinate + Ammonia (R01268, EC 3.5.1.19). Catalysed by nicotinamidase/pyrazinamidase: NCTC11293_01980.
  Nicotinate D-ribonucleotide <=> Deamino-NAD+. Deamino-NAD+ + H2O <=> AMP + Nicotinate D-ribonucleotide (R03004, EC 3.6.1.22, 3.6.1.9). Catalysed by NAD+ diphosphatase: nudC (NCTC11293_05776); nucleoside triphosphate diphosphatase: mazG.
  Nicotinate D-ribonucleotide <=> Nicotinate D-ribonucleoside. Nicotinate D-ribonucleotide + H2O <=> Nicotinate D-ribonucleoside + Orthophosphate (R03346, EC 3.1.3.5). Catalysed by 5'-nucleotidase: nagD.
  Nicotinate D-ribonucleoside <=> Nicotinate. Nicotinate D-ribonucleoside + Orthophosphate <=> Nicotinate + alpha-D-Ribose 1-phosphate + H+ (R02295, EC 2.4.2.1). Catalysed by purine-nucleoside phosphorylase: punA.
  NAD+ <=> NADP+. ATP + NAD+ <=> ADP + NADP+ (R00104, EC 2.7.1.23). Catalysed by NAD+ kinase: ppnK (NCTC11293_03116).
  NAD+ <=> Nicotinamide. NAD+ + Histone N6-acetyl-L-lysine + H2O <=> Nicotinamide + Histone-L-lysine + O-Acetyl-ADP-ribose + H+ (R10633, EC 2.3.1.286). Catalysed by NAD-dependent protein deacetylase/lipoamidase: cobB_1 (NCTC11293_04062).
  NAD+ <=> Nicotinamide. NAD+ + Protein N6-acetyl-L-lysine + H2O <=> Nicotinamide + Protein lysine + O-Acetyl-ADP-ribose + H+ (R10634, EC 2.3.1.286). Catalysed by NAD-dependent protein deacetylase/lipoamidase: cobB_1.
  NAD+ <=> NADP+. NADPH + NAD+ + H+ <=> NADP+ + NADH + H+ (R13176, EC 7.1.1.1). Catalysed by proton-translocating NAD(P)+ transhydrogenase subunit alpha: pntA_1 (NCTC11293_01872), pntA_2 (NCTC11293_01873); proton-translocating NAD(P)+ transhydrogenase subunit beta: pntB (NCTC11293_01874).
  dGDP <=> dGTP. dGTP + Pyruvate <=> dGDP + Phosphoenolpyruvate (R01858, EC 2.7.1.40). Catalysed by pyruvate kinase: pyk.
  dGDP <=> dGMP. ATP + dGMP <=> ADP + dGDP (R02090, EC 2.7.4.8). Catalysed by guanylate kinase: gmk.
  dCDP <=> dCMP. ATP + dCMP <=> ADP + dCDP (R01665, EC 2.7.4.25). Catalysed by CMP/dCMP kinase: cmk.
  Links Enzyme N6-(lipoyl)lysine + 4-Methyl-2-oxopentanoate and [Dihydrolipoyllysine-residue (2-methylpropanoyl)transferase] S-(3-methylbutanoyl)dihydrolipoyllysine. 4-Methyl-2-oxopentanoate + Enzyme N6-(lipoyl)lysine <=> [Dihydrolipoyllysine-residue (2-methylpropanoyl)transferase] S-(3-methylbutanoyl)dihydrolipoyllysine + CO2 (R01702, EC 1.2.4.4). Catalysed by 2-oxoisovalerate dehydrogenase E1 component subunit alpha: pdhA; 2-oxoisovalerate dehydrogenase E1 component subunit beta: bkdA2; 2-oxoisovalerate dehydrogenase E1 component: pdhB.
  L-Alanine <=> Pyruvate. L-Alanine + NAD+ + H2O <=> Pyruvate + Ammonia + NADH + H+ (R00396, EC 1.4.1.1). Catalysed by alanine dehydrogenase: ald (NCTC11293_02591).
  L-Alanine <=> D-Alanine (R00401, EC 5.1.1.1). Catalysed by alanine racemase: alr (NCTC11293_01700).
  Formyl-CoA + Oxalate <=> Oxalyl-CoA + Formate. Formyl-CoA + Oxalate <=> Formate + Oxalyl-CoA (R07290, EC 2.8.3.16). Catalysed by formyl-CoA transferase: frc_3 (NCTC11293_05961).
  L-Citrulline <=> L-Arginine. L-Arginine + H2O <=> L-Citrulline + Ammonia (R00552, EC 3.5.3.6). Catalysed by arginine deiminase: arcA_1 (NCTC11293_01266), arcA_2 (NCTC11293_06286).
  N(omega)-Hydroxyarginine <=> Nitric oxide. 2 N(omega)-Hydroxyarginine + Reduced flavodoxin + 2 Oxygen <=> 2 L-Citrulline + 2 Nitric oxide + Oxidized flavodoxin + 2 H2O (R11713, EC 1.14.14.47). Catalysed by nitric-oxide synthase, bacterial: nos (NCTC11293_00971).
  4-Guanidinobutanamide <=> 4-Guanidinobutanoate. 4-Guanidinobutanamide + H2O <=> 4-Guanidinobutanoate + Ammonia (R03180, EC 3.5.1.4). Catalysed by amidase: gatA_2, nylA, gatA_3, gatA_4.
  L-Arginine <=> N(omega)-Hydroxyarginine. 2 L-Arginine + 2 Reduced flavodoxin + 2 Oxygen <=> 2 N(omega)-Hydroxyarginine + 2 Oxidized flavodoxin + 2 H2O (R11712, EC 1.14.14.47). Catalysed by nitric-oxide synthase, bacterial: nos.
  L-Citrulline <=> L-Arginine. 2 L-Arginine + 3 Reduced flavodoxin + 4 Oxygen <=> 2 L-Citrulline + 2 Nitric oxide + 3 Oxidized flavodoxin + 4 H2O (R11711, EC 1.14.14.47). Catalysed by nitric-oxide synthase, bacterial: nos.
  Indole <=> L-Tryptophan. L-Serine + Indole <=> L-Tryptophan + H2O (R00674, EC 4.2.1.20). Catalysed by tryptophan synthase alpha chain: trpA; tryptophan synthase beta chain: trpB.
  Pyridoxal phosphate <=> Pyridoxamine phosphate. Pyridoxamine phosphate + H2O + Oxygen <=> Pyridoxal phosphate + Ammonia + Hydrogen peroxide (R00277, EC 1.4.3.5). Catalysed by pyridoxamine 5'-phosphate oxidase: pdxH.
  D-Gluconic acid <=> D-Glucono-1,5-lactone. D-Glucono-1,5-lactone + H2O <=> D-Gluconic acid (R01519, EC 3.1.1.17). Catalysed by gluconolactonase: NCTC11293_04383.
  D-Gluconic acid <=> 6-Phospho-D-gluconate. ATP + D-Gluconic acid <=> ADP + 6-Phospho-D-gluconate (R01737, EC 2.7.1.12). Catalysed by gluconokinase: gntK (NCTC11293_03609).
  O-Phospho-L-serine <=> L-Cysteine. O-Phospho-L-serine + Hydrogen sulfide <=> L-Cysteine + Orthophosphate (R07274, EC 2.5.1.47). Catalysed by cysteine synthase: cysK_1.
  O-Phospho-L-serine <=> S-Sulfo-L-cysteine. O-Phospho-L-serine + Thiosulfate <=> S-Sulfo-L-cysteine + Orthophosphate (R12092, EC 2.8.5.1). Catalysed by S-sulfo-L-cysteine synthase (3-phospho-L-serine-dependent): cysK_2 (NCTC11293_02051), cysK_3 (NCTC11293_02191), cysK_4 (NCTC11293_04496), cysK_5 (NCTC11293_04790).
  Tryptamine <=> Indole-3-acetaldehyde. Tryptamine + H2O + Oxygen <=> Indole-3-acetaldehyde + Ammonia + Hydrogen peroxide (R02173, EC 1.4.3.4). Catalysed by monoamine oxidase: puo_1, puo_2.
  Androstenedione <=> Androsta-1,4-diene-3,17-dione. Androstenedione + Acceptor <=> Androsta-1,4-diene-3,17-dione + Reduced acceptor (R09884, EC 1.3.99.4). Catalysed by 3-oxosteroid 1-dehydrogenase: kstD_1 (NCTC11293_01234), kstD_2 (NCTC11293_04402), ksdD (NCTC11293_04404).
  Androsta-1,4-diene-3,17-dione <=> 9alpha-Hydroxyandrosta-1,4-diene-3,17-dione. Androsta-1,4-diene-3,17-dione + 2 Reduced ferredoxin + 2 H+ + Oxygen <=> 9alpha-Hydroxyandrosta-1,4-diene-3,17-dione + 2 Oxidized ferredoxin + H2O (R09860, EC 1.14.15.30). Catalysed by 3-ketosteroid 9alpha-monooxygenase subunit A: kshA_1 (NCTC11293_01248), kshA_2 (NCTC11293_04392); 3-ketosteroid 9alpha-monooxygenase subunit B: hmp_1 (NCTC11293_04411), hmp_2 (NCTC11293_04696), hmp_4 (NCTC11293_06443).
  3-Hydroxy-9,10-secoandrosta-1,3,5(10)-triene-9,17-dione <=> 3,4-Dihydroxy-9,10-secoandrosta-1,3,5(10)-triene-9,17-dione. 3-Hydroxy-9,10-secoandrosta-1,3,5(10)-triene-9,17-dione + Reduced FMN + Oxygen <=> 3,4-Dihydroxy-9,10-secoandrosta-1,3,5(10)-triene-9,17-dione + FMN + H2O (R09819, EC 1.14.14.12). Catalysed by 3-hydroxy-9,10-secoandrosta-1,3,5(10)-triene-9,17-dione monooxygenase: hsaA_2 (NCTC11293_01247), hsaA_4 (NCTC11293_04393); 3-hydroxy-9,10-secoandrosta-1,3,5(10)-triene-9,17-dione monooxygenase reductase component: hsaB_2 (NCTC11293_01244), hsaB_4 (NCTC11293_04400).
  3,4-Dihydroxy-9,10-secoandrosta-1,3,5(10)-triene-9,17-dione <=> 3-Hydroxy-5,9,17-trioxo-4,5:9,10-disecoandrosta-1(10),2-dien-4-oate. 3,4-Dihydroxy-9,10-secoandrosta-1,3,5(10)-triene-9,17-dione + Oxygen <=> 3-Hydroxy-5,9,17-trioxo-4,5:9,10-disecoandrosta-1(10),2-dien-4-oate (R04597, EC 1.13.11.25). Catalysed by 3,4-dihydroxy-9,10-secoandrosta-1,3,5(10)-triene-9,17-dione 4,5-dioxygenase: hsaC_1 (NCTC11293_01245), hsaC_2 (NCTC11293_04394).
  3-Hydroxy-5,9,17-trioxo-4,5:9,10-disecoandrosta-1(10),2-dien-4-oate <=> 3-[(3aS,4S,7aS)-7a-Methyl-1,5-dioxo-octahydro-1H-inden-4-yl]propanoate. 3-Hydroxy-5,9,17-trioxo-4,5:9,10-disecoandrosta-1(10),2-dien-4-oate + H2O <=> 3-[(3aS,4S,7aS)-7a-Methyl-1,5-dioxo-octahydro-1H-inden-4-yl]propanoate + (2Z,4Z)-2-Hydroxyhexa-2,4-dienoate (R09883, EC 3.7.1.17). Catalysed by 4,5:9,10-diseco-3-hydroxy-5,9,17-trioxoandrosta-1(10),2-diene-4-oate hydrolase: hsaD_2 (NCTC11293_01246), hsaD_4 (NCTC11293_04256).
  3-[(3aS,4S,7aS)-7a-Methyl-1,5-dioxo-octahydro-1H-inden-4-yl]propanoate <=> 3-[(3aS,4S,7aS)-7a-Methyl-1,5-dioxo-octahydro-1H-inden-4-yl]propanoyl-CoA. ATP + 3-[(3aS,4S,7aS)-7a-Methyl-1,5-dioxo-octahydro-1H-inden-4-yl]propanoate + CoA <=> AMP + Diphosphate + 3-[(3aS,4S,7aS)-7a-Methyl-1,5-dioxo-octahydro-1H-inden-4-yl]propanoyl-CoA (R10769, EC 6.2.1.41). Catalysed by HIP---CoA ligase: fadD_1 (NCTC11293_01257).
  Thymine <=> Thymidine. Thymidine + Orthophosphate <=> Thymine + 2-Deoxy-D-ribose 1-phosphate (R01570, EC 2.4.2.2, 2.4.2.4). Catalysed by thymidine phosphorylase: pdp (NCTC11293_01805); purine/pyrimidine-nucleoside phosphorylase: NCTC11293_02717.
  dTTP <=> dTMP. dTTP + H2O <=> dTMP + Diphosphate (R11323, EC 3.6.1.9, 3.6.1.-). Catalysed by nucleoside triphosphate diphosphatase: mazG; nucleoside triphosphate pyrophosphatase: yhdE.
  Thymidine <=> dTMP. dTMP + H2O <=> Thymidine + Orthophosphate (R01569, EC 3.1.3.5). Catalysed by 5'-nucleotidase: nagD.
  7,8-Diaminononanoate <=> 8-Amino-7-(carboxyamino)nonanoate. 7,8-Diaminononanoate + CO2 <=> 8-Amino-7-(carboxyamino)nonanoate (R12933, EC 6.3.3.3). Catalysed by dethiobiotin synthetase: bioD.
  3-Hydroxypimeloyl-CoA <=> 3-Oxopimeloyl-CoA. 3-Hydroxypimeloyl-CoA + NAD+ <=> 3-Oxopimeloyl-CoA + NADH + H+ (R05305, EC 1.1.1.35). Catalysed by 3-hydroxyacyl-CoA dehydrogenase / enoyl-CoA hydratase / 3-hydroxybutyryl-CoA epimerase: fadB_1, fadJ.
  3-Oxopimeloyl-CoA <=> Glutaryl-CoA. 3-Oxopimeloyl-CoA + CoA <=> Glutaryl-CoA + Acetyl-CoA (R05586, EC 2.3.1.16). Catalysed by acetyl-CoA acyltransferase: fadA_1, pcaF_2, pcaF_3, fadA_4, fadI_3.
  Biotin <=> Biotinyl-5'-AMP. ATP + Biotin <=> Diphosphate + Biotinyl-5'-AMP (R01074, EC 6.3.4.15). Catalysed by BirA family transcriptional regulator, biotin operon repressor / biotin---[acetyl-CoA-carboxylase] ligase: birA (NCTC11293_01845).
  Biotinyl-5'-AMP <=> Holo-[carboxylase]. Biotinyl-5'-AMP + Apo-[carboxylase] <=> AMP + Holo-[carboxylase] (R05145, EC 6.3.4.15). Catalysed by BirA family transcriptional regulator, biotin operon repressor / biotin---[acetyl-CoA-carboxylase] ligase: birA.
  (S)-Allantoin <=> (R)(-)-Allantoin (R03925, EC 5.1.99.3). Catalysed by allantoin racemase: NCTC11293_03082.
  Urea <=> Urea-1-carboxylate. ATP + Urea + HCO3- <=> ADP + Orthophosphate + Urea-1-carboxylate (R00774, EC 6.3.4.6). Catalysed by urea/guanidine carboxylase: NCTC11293_06401.
  Urea-1-carboxylate <=> CO2. Urea-1-carboxylate + H2O <=> 2 CO2 + 2 Ammonia (R00005, EC 3.5.1.54). Catalysed by allophanate hydrolase: gatA_1 (NCTC11293_01072).
  Urea <=> HCO3-. Urea + 2 H2O <=> HCO3- + 2 Ammonia (R13420, EC 3.5.1.5). Catalysed by urease subunit alpha: ureC (NCTC11293_04630); urease subunit beta: ureB (NCTC11293_04631); urease subunit gamma: NCTC11293_03394, ureA (NCTC11293_04632).
  HCO3- <=> CO2. HCO3- + H+ <=> CO2 + H2O (R10092, EC 4.2.1.1). Catalysed by carbonic anhydrase: cynT_1 (NCTC11293_01198), cynT_2 (NCTC11293_02192), NCTC11293_03425, cynT_3 (NCTC11293_03664), cynT_4 (NCTC11293_04191), ychM_3 (NCTC11293_05076), ychM_4 (NCTC11293_05077); carbonic anhydrase: cah (NCTC11293_03998).
  ADP-glucose <=> alpha-Maltose 1-phosphate. ADP-glucose + D-Glucose 1-phosphate <=> ADP + alpha-Maltose 1-phosphate (R11530, EC 2.4.1.342). Catalysed by alpha-maltose-1-phosphate synthase: glgA (NCTC11293_06043).
  alpha-Maltose 1-phosphate <=> Amylose. alpha-Maltose 1-phosphate + Amylose(n) <=> Orthophosphate + Amylose(n+2) (R09994, EC 2.4.99.16). Catalysed by starch synthase (maltosyl-transferring): glgE (NCTC11293_01968).
  Maltose <=> D-Glucose. Maltose + H2O <=> 2 D-Glucose (R00028, EC 3.2.1.20). Catalysed by alpha-glucosidase: malL.
  Tetrahydrobiopterin <=> 4a-Hydroxytetrahydrobiopterin. L-Phenylalanine + Tetrahydrobiopterin + Oxygen <=> L-Tyrosine + 4a-Hydroxytetrahydrobiopterin (R07211, EC 1.14.16.1). Catalysed by phenylalanine-4-hydroxylase: phhA.
  4a-Hydroxytetrahydrobiopterin <=> Dihydrobiopterin. 4a-Hydroxytetrahydrobiopterin <=> Dihydrobiopterin + H2O (R04734, EC 4.2.1.96). Catalysed by 4a-hydroxytetrahydrobiopterin dehydratase: NCTC11293_06088.
  Tetrahydrobiopterin <=> 7,8-Dihydrobiopterin. Tetrahydrobiopterin + NADP+ <=> 7,8-Dihydrobiopterin + NADPH + H+ (R11765, EC 1.5.1.3). Catalysed by dihydrofolate reductase: folA.
  Naringenin <=> Naringenin 7-O-beta-D-glucoside. Naringenin 7-O-beta-D-glucoside + H2O <=> Naringenin + beta-D-Glucose (R13081, EC 3.2.1.21). Catalysed by beta-glucosidase: bglB; beta-glucosidase: bglA_1, bglA_2.
  Tyramine <=> 4-Hydroxyphenylacetaldehyde. Tyramine + H2O + Oxygen <=> 4-Hydroxyphenylacetaldehyde + Ammonia + Hydrogen peroxide (R02382, EC 1.4.3.4). Catalysed by monoamine oxidase: puo_1, puo_2.
  Ectoine <=> 5-Hydroxyectoine. Ectoine + 2-Oxoglutarate + Oxygen <=> 5-Hydroxyectoine + Succinate + CO2 (R08050, EC 1.14.11.55). Catalysed by ectoine hydroxylase: NCTC11293_04314.
  (S)-4-Hydroxymandelonitrile <=> Dhurrin. Dhurrin + H2O <=> (S)-4-Hydroxymandelonitrile + beta-D-Glucose (R10035, EC 3.2.1.21). Catalysed by beta-glucosidase: bglB; beta-glucosidase: bglA_1, bglA_2.
  Sphinganine <=> Dihydroceramide. Dihydroceramide + H2O <=> Fatty acid + Sphinganine (R06518, EC 3.5.1.23). Catalysed by neutral ceramidase: NCTC11293_01449, NCTC11293_03287.
  Phytosphingosine <=> Phytoceramide. Phytoceramide + H2O <=> Fatty acid + Phytosphingosine (R06528, EC 3.5.1.23). Catalysed by neutral ceramidase: NCTC11293_01449, NCTC11293_03287.
  Reduced FMN <=> FMN. Reduced FMN + NADP+ <=> FMN + NADPH + H+ (R05706, EC 1.5.1.38). Catalysed by FMN reductase: ssuE_1, ssuE_2.
  Reduced FMN <=> Dimethylbenzimidazole. Reduced FMN + Oxygen <=> Dimethylbenzimidazole + D-Erythrose 4-phosphate + H2O (R09083, EC 1.13.11.79). Catalysed by 5,6-dimethylbenzimidazole synthase: NCTC11293_05908.
  S-(Hydroxymethyl)glutathione <=> S-Formylglutathione. S-(Hydroxymethyl)glutathione + NAD+ <=> S-Formylglutathione + NADH + H+ (R06983, EC 1.1.1.284). Catalysed by S-(hydroxymethyl)glutathione dehydrogenase / alcohol dehydrogenase: frmA, NCTC11293_03482, flhA.
  Ureidoacrylate <=> Aminoacrylate. Ureidoacrylate + H2O <=> Aminoacrylate + Carbamate (R09980, EC 3.5.1.110). Catalysed by ureidoacrylate peracid hydrolase: rutB_2.
  Dopamine <=> 3,4-Dihydroxyphenylacetaldehyde. Dopamine + H2O + Oxygen <=> 3,4-Dihydroxyphenylacetaldehyde + Ammonia + Hydrogen peroxide (R04300, EC 1.4.3.4). Catalysed by monoamine oxidase: puo_1, puo_2.
  3-Methoxytyramine <=> 3-Methoxy-4-hydroxyphenylacetaldehyde. 3-Methoxytyramine + H2O + Oxygen <=> 3-Methoxy-4-hydroxyphenylacetaldehyde + Hydrogen peroxide + Ammonia (R04890, EC 1.4.3.4). Catalysed by monoamine oxidase: puo_1, puo_2.
  5-Oxoproline <=> L-Glutamate. ATP + 5-Oxoproline + 2 H2O <=> ADP + Orthophosphate + L-Glutamate (R00251, EC 3.5.2.9). Catalysed by 5-oxoprolinase (ATP-hydrolysing) subunit A: NCTC11293_00736.
  Propanoate <=> Propanoyl-CoA. ATP + Propanoate + CoA <=> AMP + Diphosphate + Propanoyl-CoA (R00925, EC 6.2.1.1, 6.2.1.17). Catalysed by acetyl-CoA synthetase: acs_1, acsA_1, acs_3; propionyl-CoA synthetase: acs_2 (NCTC11293_01470).
  Propanoate <=> Propanoyl phosphate. ATP + Propanoate <=> ADP + Propanoyl phosphate (R01353, EC 2.7.2.1). Catalysed by acetate kinase: ackA.
  D-Tagatose 6-phosphate <=> D-Tagatose 1,6-bisphosphate. D-Tagatose 6-phosphate + ATP <=> D-Tagatose 1,6-bisphosphate + ADP (R03236, EC 2.7.1.11). Catalysed by 6-phosphofructokinase 2: pfkB_1; ATP-dependent phosphofructokinase / diphosphate-dependent phosphofructokinase: pfkA.
  D-Tagatose 6-phosphate <=> D-Tagatose 1,6-bisphosphate. CTP + D-Tagatose 6-phosphate <=> CDP + D-Tagatose 1,6-bisphosphate (R03237, EC 2.7.1.11). Catalysed by 6-phosphofructokinase 2: pfkB_1.
  D-Tagatose 6-phosphate <=> D-Tagatose 1,6-bisphosphate. UTP + D-Tagatose 6-phosphate <=> UDP + D-Tagatose 1,6-bisphosphate (R03238, EC 2.7.1.11). Catalysed by 6-phosphofructokinase 2: pfkB_1.
  D-Tagatose 6-phosphate <=> D-Tagatose 1,6-bisphosphate. ITP + D-Tagatose 6-phosphate <=> IDP + D-Tagatose 1,6-bisphosphate (R03239, EC 2.7.1.11). Catalysed by 6-phosphofructokinase 2: pfkB_1.
  myo-Inositol 4-phosphate <=> myo-Inositol. myo-Inositol 4-phosphate + H2O <=> myo-Inositol + Orthophosphate (R01186, EC 3.1.3.25). Catalysed by myo-inositol-1(or 4)-monophosphatase: impA, suhB_1, suhB_2, suhB_3.
  Agmatine <=> N-Carbamoylputrescine. Agmatine + H2O <=> N-Carbamoylputrescine + Ammonia (R01416, EC 3.5.3.12). Catalysed by agmatine deiminase: aguA (NCTC11293_06107).
  4-Aminobutyraldehyde <=> 4-Aminobutanoate. 4-Aminobutyraldehyde + NADP+ + H2O <=> 4-Aminobutanoate + NADPH + H+ (R01986, EC 1.2.1.3). Catalysed by aldehyde dehydrogenase (NAD+): NCTC11293_00527, NCTC11293_04149, NCTC11293_06310.
  4-Aminobutyraldehyde <=> 4-Aminobutanoate. 4-Aminobutyraldehyde + NAD+ + H2O <=> 4-Aminobutanoate + NADH + H+ (R02549, EC 1.2.1.3). Catalysed by aldehyde dehydrogenase (NAD+): NCTC11293_00527, NCTC11293_04149, NCTC11293_06310.
  Putrescine <=> 4-Aminobutyraldehyde. Putrescine + Pyruvate <=> 4-Aminobutyraldehyde + L-Alanine (R08714, EC 2.6.1.113). Catalysed by putrescine---pyruvate transaminase: NCTC11293_05174.
  L-Noradrenaline <=> 3,4-Dihydroxymandelaldehyde. L-Noradrenaline + H2O + Oxygen <=> 3,4-Dihydroxymandelaldehyde + Ammonia + Hydrogen peroxide (R02532, EC 1.4.3.4). Catalysed by monoamine oxidase: puo_1, puo_2.
  3,4-Dihydroxymandelaldehyde <=> L-Adrenaline. L-Adrenaline + H2O + Oxygen <=> 3,4-Dihydroxymandelaldehyde + Methylamine + Hydrogen peroxide (R02919, EC 1.4.3.4). Catalysed by monoamine oxidase: puo_1, puo_2.
  L-Metanephrine <=> 3-Methoxy-4-hydroxyphenylglycolaldehyde. L-Metanephrine + H2O + Oxygen <=> 3-Methoxy-4-hydroxyphenylglycolaldehyde + Hydrogen peroxide + Methylamine (R04894, EC 1.4.3.4). Catalysed by monoamine oxidase: puo_1, puo_2.
  3,4-Dihydroxymandelaldehyde <=> 3,4-Dihydroxyphenylethyleneglycol. 3,4-Dihydroxyphenylethyleneglycol + NAD+ <=> 3,4-Dihydroxymandelaldehyde + NADH + H+ (R04880, EC 1.1.1.1). Catalysed by alcohol dehydrogenase: NCTC11293_05233; S-(hydroxymethyl)glutathione dehydrogenase / alcohol dehydrogenase: frmA, NCTC11293_03482, flhA; alcohol dehydrogenase, propanol-preferring: adh_1, adh_2, adhT_2.
  L-Normetanephrine <=> 3-Methoxy-4-hydroxyphenylglycolaldehyde. L-Normetanephrine + H2O + Oxygen <=> 3-Methoxy-4-hydroxyphenylglycolaldehyde + Ammonia + Hydrogen peroxide (R04893, EC 1.4.3.4). Catalysed by monoamine oxidase: puo_1, puo_2.
  L-Glutamate 5-semialdehyde <=> L-Glutamate. L-Glutamate 5-semialdehyde + NAD+ + H2O <=> L-Glutamate + NADH + H+ (R00245, EC 1.2.1.88). Catalysed by 1-pyrroline-5-carboxylate dehydrogenase: rocA.
  3'-Phosphoadenylyl sulfate <=> Adenylyl sulfate. 3'-Phosphoadenylyl sulfate + H2O <=> Adenylyl sulfate + Orthophosphate (R00508, EC 3.1.3.7). Catalysed by bifunctional oligoribonuclease and PAP phosphatase NrnA: nrnA (NCTC11293_05252).
  UDP-L-arabinose <=> UDP-L-arabinofuranose (R09009, EC 5.4.99.9). Catalysed by UDP-galactopyranose mutase: glf.
  sn-Glycerol 3-phosphate <=> Glycerol. sn-Glycerol 3-phosphate + H2O <=> Glycerol + Orthophosphate (R00841, EC 3.1.3.21). Catalysed by glycerol-1-phosphatase: yutF (NCTC11293_03113).
  sn-Glycerol 3-phosphate <=> Glycerone phosphate. sn-Glycerol 3-phosphate + NAD+ <=> Glycerone phosphate + NADH + H+ (R00842, EC 1.1.1.94). Catalysed by glycerol-3-phosphate dehydrogenase (NAD(P)+): gpsA (NCTC11293_05425).
  sn-Glycerol 3-phosphate <=> Glycerone phosphate. sn-Glycerol 3-phosphate + NADP+ <=> Glycerone phosphate + NADPH + H+ (R00844, EC 1.1.1.94). Catalysed by glycerol-3-phosphate dehydrogenase (NAD(P)+): gpsA.
  sn-Glycerol 3-phosphate <=> Glycerol. ATP + Glycerol <=> ADP + sn-Glycerol 3-phosphate (R00847, EC 2.7.1.30). Catalysed by glycerol kinase: glpK_1 (NCTC11293_01763), glpK_2 (NCTC11293_01765), glpK_3 (NCTC11293_01825).
  sn-Glycerol 3-phosphate <=> Glycerone phosphate. sn-Glycerol 3-phosphate + FAD <=> Glycerone phosphate + FADH2 (R00848, EC 1.1.5.3). Catalysed by glycerol-3-phosphate dehydrogenase: glpD_1 (NCTC11293_01766), glpD_2 (NCTC11293_01826), glpD_3 (NCTC11293_02328).
  Acylglycerone phosphate <=> O-Alkylglycerone phosphate. Acylglycerone phosphate + Long-chain alcohol <=> O-Alkylglycerone phosphate + Long-chain acid anion (R04311, EC 2.5.1.26). Catalysed by alkyldihydroxyacetonephosphate synthase: NCTC11293_02330.
  1,2-Diacyl-sn-glycerol <=> Phosphatidate. ATP + 1,2-Diacyl-sn-glycerol <=> ADP + Phosphatidate (R02240, EC 2.7.1.107). Catalysed by diacylglycerol kinase (ATP): dagK_1 (NCTC11293_02331).
  1,2-Diacyl-sn-glycerol <=> 1,2-Diacyl-3-alpha-D-glucosyl-sn-glycerol. UDP-glucose + 1,2-Diacyl-sn-glycerol <=> UDP + 1,2-Diacyl-3-alpha-D-glucosyl-sn-glycerol (R10850, EC 2.4.1.337). Catalysed by 1,2-diacylglycerol 3-alpha-glucosyltransferase: pimA_1 (NCTC11293_03530).
  N-Acetyl-D-glucosamine 6-phosphate <=> D-Glucosamine 6-phosphate. N-Acetyl-D-glucosamine 6-phosphate + H2O <=> D-Glucosamine 6-phosphate + Acetate (R02059, EC 3.5.1.25). Catalysed by N-acetylglucosamine-6-phosphate deacetylase: nagB (NCTC11293_02645).
  3-(Methylthio)propanoate <=> 1,2-Dihydroxy-5-(methylthio)pent-1-en-3-one. 1,2-Dihydroxy-5-(methylthio)pent-1-en-3-one + Oxygen <=> 3-(Methylthio)propanoate + Formate + CO (R07363, EC 1.13.11.53). Catalysed by 1,2-dihydroxy-3-keto-5-methylthiopentene dioxygenase: mtnD.
  Taurocholate <=> Cholic acid. Taurocholate + H2O <=> Cholic acid + Taurine (R02797, EC 3.5.1.24). Catalysed by choloylglycine hydrolase: yxeI (NCTC11293_00282).
  Glycocholate <=> Cholic acid. Glycocholate + H2O <=> Cholic acid + Glycine (R05835, EC 3.5.1.24). Catalysed by choloylglycine hydrolase: yxeI.
